A KEGG organism pathway
Organism: Ruoffia tabacinasalis (Prokaryotes > Bacteria > Bacilli > Ruoffia)
Projected from a reference pathway through KEGG orthologs, so not all of it need apply to this organism.
Only part of this genome's gene assignments is listed here.

Reaction sequence 1
1) IMP => Xanthosine 5'-phosphate. IMP + NAD+ + H2O <=> Xanthosine 5'-phosphate + NADH + H+ (R01130, EC 1.1.1.205). Catalysed by IMP dehydrogenase: guaB (VQP54_07045).
2) Xanthosine 5'-phosphate => GMP. ATP + Xanthosine 5'-phosphate + Ammonia <=> AMP + Diphosphate + GMP (R01230, EC 6.3.5.2). Catalysed by GMP synthase (glutamine-hydrolysing): guaA (VQP54_04225). Alternatively: ATP + Xanthosine 5'-phosphate + L-Glutamine + H2O <=> AMP + Diphosphate + GMP + L-Glutamate (R01231, EC 6.3.5.2). Catalysed by GMP synthase (glutamine-hydrolysing): guaA.
3) GMP <=> GDP. ATP + GMP <=> ADP + GDP (R00332, EC 2.7.4.8). Catalysed by guanylate kinase: gmk (VQP54_02160).
4) GDP <=> GTP. ATP + GDP <=> ADP + GTP (R00330, EC 2.7.4.6). Catalysed by nucleoside-diphosphate kinase: ndk (VQP54_08165), ndk (VQP54_10760).

Reaction sequence 2 (genes listed for only part of it)
1) UDP <=> dUDP. dUDP + Thioredoxin disulfide + H2O <=> Thioredoxin + UDP (R02018, EC 1.17.4.1). Catalysed by ribonucleoside-diphosphate reductase beta chain: nrdF (VQP54_04350).
2) dUDP <=> dUTP. ATP + dUDP <=> ADP + dUTP (R02331, EC 2.7.4.6). Catalysed by nucleoside-diphosphate kinase: ndk.
3) dUTP => dUMP. Reaction R02100.
4) dUMP => dTMP. Reaction R02101 or R06613.
5) dTMP => dTDP. ATP + dTMP <=> ADP + dTDP (R02094, EC 2.7.4.9). Catalysed by dTMP kinase: tmk (VQP54_06010).
6) dTDP <=> dTTP. ATP + dTDP <=> ADP + dTTP (R02093, EC 2.7.4.6). Catalysed by nucleoside-diphosphate kinase: ndk.

Reaction sequence 3 (genes listed for only part of it)
1) IMP => N6-(1,2-Dicarboxyethyl)-AMP. Reaction R01135.
2) N6-(1,2-Dicarboxyethyl)-AMP => AMP. N6-(1,2-Dicarboxyethyl)-AMP <=> Fumarate + AMP (R01083, EC 4.3.2.2). Catalysed by adenylosuccinate lyase: purB (VQP54_01670).
3) AMP <=> ADP. Reaction R00127 or R00333.
4) ADP <=> ATP. ATP + NDP <=> ADP + Nucleoside triphosphate (R00331, EC 2.7.4.6). Catalysed by nucleoside-diphosphate kinase: ndk.

Reaction sequence 4
1) ADP => dADP. dADP + Thioredoxin disulfide + H2O <=> Thioredoxin + ADP (R02017, EC 1.17.4.1). Catalysed by ribonucleoside-diphosphate reductase beta chain: nrdF.
2) dADP <=> dATP. ATP + dADP <=> ADP + dATP (R01137, EC 2.7.4.6). Catalysed by nucleoside-diphosphate kinase: ndk.
3) New starting compound: GDP => dGDP. dGDP + Thioredoxin disulfide + H2O <=> GDP + Thioredoxin (R02019, EC 1.17.4.1). Catalysed by ribonucleoside-diphosphate reductase beta chain: nrdF.
4) dGDP <=> dGTP. ATP + dGDP <=> ADP + dGTP (R01857, EC 2.7.4.6). Catalysed by nucleoside-diphosphate kinase: ndk.
5) New starting compound: CDP => dCDP. dCDP + Thioredoxin disulfide + H2O <=> Thioredoxin + CDP (R02024, EC 1.17.4.1). Catalysed by ribonucleoside-diphosphate reductase beta chain: nrdF.
6) dCDP <=> dCTP. ATP + dCDP <=> ADP + dCTP (R02326, EC 2.7.4.6). Catalysed by nucleoside-diphosphate kinase: ndk.
7) New starting compound: UDP <=> dUDP. Reaction R02018 (nrdF), as in step 1 of reaction sequence 2.
8) dUDP <=> dUTP. Reaction R02331 (ndk), as in step 2 of reaction sequence 2.

Reaction sequence 5 (genes listed for only part of it)
1) UMP <=> UDP. ATP + UMP <=> ADP + UDP (R00158, EC 2.7.4.22). Catalysed by uridylate kinase: pyrH (VQP54_01820).
2) UDP <=> UTP. ATP + UDP <=> ADP + UTP (R00156, EC 2.7.4.6). Catalysed by nucleoside-diphosphate kinase: ndk.
3) UTP => CTP. Reaction R00571 or R00573.
4) CTP <=> CDP. ATP + CDP <=> ADP + CTP (R00570, EC 2.7.4.6). Catalysed by nucleoside-diphosphate kinase: ndk.

Further reactions
* Inosine <=> Hypoxanthine. Inosine + Orthophosphate <=> Hypoxanthine + alpha-D-Ribose 1-phosphate (R01863, EC 2.4.2.1). Catalysed by purine-nucleoside phosphorylase: deoD (VQP54_01640).
* Guanosine <=> Guanine. Guanosine + Orthophosphate <=> Guanine + alpha-D-Ribose 1-phosphate (R02147, EC 2.4.2.1). Catalysed by purine-nucleoside phosphorylase: deoD.
* Adenine <=> AMP. AMP + Diphosphate <=> Adenine + 5-Phospho-alpha-D-ribose 1-diphosphate (R00190, EC 2.4.2.7). Catalysed by adenine phosphoribosyltransferase: VQP54_09980.
* Adenine => Hypoxanthine. Adenine + H2O <=> Hypoxanthine + Ammonia (R01244, EC 3.5.4.2). Catalysed by adenine deaminase: ade (VQP54_07525).
* Hypoxanthine => IMP. IMP + Diphosphate <=> Hypoxanthine + 5-Phospho-alpha-D-ribose 1-diphosphate (R01132, EC 2.4.2.8). Catalysed by hypoxanthine phosphoribosyltransferase: hpt (VQP54_04830).
* GMP => IMP. IMP + Ammonia + NADP+ <=> GMP + NADPH + H+ (R01134, EC 1.7.1.7). Catalysed by GMP reductase: guaC (VQP54_04415).
* Deoxyguanosine <=> Guanine. Deoxyguanosine + Orthophosphate <=> Guanine + 2-Deoxy-D-ribose 1-phosphate (R01969, EC 2.4.2.1). Catalysed by purine-nucleoside phosphorylase: deoD.
* Guanine => GMP. GMP + Diphosphate <=> Guanine + 5-Phospho-alpha-D-ribose 1-diphosphate (R01229, EC 2.4.2.8). Catalysed by hypoxanthine phosphoribosyltransferase: hpt.
* dGMP <=> dGDP. ATP + dGMP <=> ADP + dGDP (R02090, EC 2.7.4.8). Catalysed by guanylate kinase: gmk.
* Uracil => UMP. UMP + Diphosphate <=> Uracil + 5-Phospho-alpha-D-ribose 1-diphosphate (R00966, EC 2.4.2.9). Catalysed by uracil phosphoribosyltransferase: upp (VQP54_02950); pyrimidine operon attenuation protein / uracil phosphoribosyltransferase: pyrR (VQP54_10525).
* Uridine => UMP. ATP + Uridine <=> ADP + UMP (R00964, EC 2.7.1.48). Catalysed by uridine kinase: udk (VQP54_02295).
* Uridine => UMP. GTP + Uridine <=> GDP + UMP (R00968, EC 2.7.1.48). Catalysed by uridine kinase: udk.
* Cytidine => CMP. ATP + Cytidine <=> ADP + CMP (R00513, EC 2.7.1.48). Catalysed by uridine kinase: udk.
* CMP <=> CDP. ATP + CMP <=> ADP + CDP (R00512, EC 2.7.4.25). Catalysed by CMP/dCMP kinase: cmk (VQP54_00800).
* Cytidine => CMP. GTP + Cytidine <=> GDP + CMP (R00517, EC 2.7.1.48). Catalysed by uridine kinase: udk.
* Cytidine => Uridine. Cytidine + H2O <=> Uridine + Ammonia (R01878, EC 3.5.4.5). Catalysed by cytidine deaminase: cdd (VQP54_03395).
* dUMP => dUDP. ATP + dUMP <=> ADP + dUDP (R02098, EC 2.7.4.9). Catalysed by dTMP kinase: tmk.
* dCMP <=> dCDP. ATP + dCMP <=> ADP + dCDP (R01665, EC 2.7.4.25). Catalysed by CMP/dCMP kinase: cmk.
* Deoxycytidine => Deoxyuridine. Deoxycytidine + H2O <=> Deoxyuridine + Ammonia (R02485, EC 3.5.4.5). Catalysed by cytidine deaminase: cdd.
* Adenosine <=> Adenine. Adenosine + Orthophosphate <=> Adenine + alpha-D-Ribose 1-phosphate (R01561, EC 2.4.2.1). Catalysed by purine-nucleoside phosphorylase: deoD.
* Xanthine => Xanthosine 5'-phosphate. Xanthosine 5'-phosphate + Diphosphate <=> Xanthine + 5-Phospho-alpha-D-ribose 1-diphosphate (R02142, EC 2.4.2.8). Catalysed by hypoxanthine phosphoribosyltransferase: hpt.
* Xanthosine <=> Xanthine. Xanthosine + Orthophosphate <=> Xanthine + alpha-D-Ribose 1-phosphate (R02297, EC 2.4.2.1). Catalysed by purine-nucleoside phosphorylase: deoD.
* ATP => dATP. ATP + Formate <=> dATP + CO2 + H2O (R11634, EC 1.1.98.6). Catalysed by ribonucleoside-triphosphate reductase (formate): nrdD (VQP54_03245).
* GTP => dGTP. GTP + Formate <=> dGTP + CO2 + H2O (R11633, EC 1.1.98.6). Catalysed by ribonucleoside-triphosphate reductase (formate): nrdD.
* UTP => dUTP. UTP + Formate <=> dUTP + CO2 + H2O (R11635, EC 1.1.98.6). Catalysed by ribonucleoside-triphosphate reductase (formate): nrdD.
* CTP => dCTP. CTP + Formate <=> dCTP + CO2 + H2O (R11636, EC 1.1.98.6). Catalysed by ribonucleoside-triphosphate reductase (formate): nrdD.
* dIDP <=> dITP. ATP + dIDP <=> ADP + dITP (R03530, EC 2.7.4.6). Catalysed by nucleoside-diphosphate kinase: ndk.
* Deoxyinosine <=> Hypoxanthine. Deoxyinosine + Orthophosphate <=> Hypoxanthine + 2-Deoxy-D-ribose 1-phosphate (R02748, EC 2.4.2.1). Catalysed by purine-nucleoside phosphorylase: deoD.
* IDP <=> ITP. ATP + IDP <=> ADP + ITP (R00722, EC 2.7.4.6). Catalysed by nucleoside-diphosphate kinase: ndk.
* Deoxyadenosine <=> Adenine. Deoxyadenosine + Orthophosphate <=> Adenine + 2-Deoxy-D-ribose 1-phosphate (R02557, EC 2.4.2.1). Catalysed by purine-nucleoside phosphorylase: deoD.

Name of this pathway: Nucleotide metabolism - Ruoffia tabacinasalis
KEGG pathway rtf01232
Class: Pathway map

Modules complete in this genome
* Adenine ribonucleotide biosynthesis, IMP => ADP,ATP (M00049)
* Guanine ribonucleotide biosynthesis, IMP => GDP,GTP (M00050)
* Pyrimidine deoxyribonucleotide biosynthesis, UDP => dTTP (M00938)
